SRR9205911.asm1 (Gibbons-Lab/2021_microbiome_course_data), a genome-scale metabolic model of an organism or community that the file does not name: subsystems with one or two reactions
The model file names no subsystems; reactions are grouped by the subsystem or pathway that their identifiers have in BiGG, VMH, KEGG or MetaCyc, so a group may be only a fragment of its pathway.

- H+ + L-Lactaldehyde + NADPH ⇌ 1,3-Propanediol + NADP+ in the cytosol. 1,3-propanediol dehydrogenase, encoded by k141_13_16.
Subsystem: Alternate Carbon

- 2-Dehydropantoate ⇌ 3-Methyl-2-oxobutanoate + Formaldehyde in the cytosol. 2-dehydropantoate formaldehyde-lyase (3-methyl-2-oxobutanoate-forming) (EC 2.1.2.11, 4.1.2.12), encoded by k141_9_31.
- Beta-Alanine + ATP + (R)-Pantoate → AMP + H+ + (R)-Pantothenate + Diphosphate in the cytosol. Pantoate---beta-alanine ligase (EC 6.3.2.1), encoded by k141_61_72.
Subsystem: Pantothenate and CoA biosynthesis

- 4-Aminobutanal + H2O + NADP+ ⇌ 4-Aminobutanoate + 2 H+ + NADPH in the cytosol. 4-Aminobutyraldehyde:NAD+ oxidoreductase (EC 1.2.1.3), no gene assigned.
Subsystem: Urea cycle and metabolism of amino groups

- 4-Aminobenzoate [cytosol] ⇌ 4-Aminobenzoate [extracellular space]. 4 Aminobenzoate mitochondrial transport via diffusion, no gene assigned.
- Isobutanol [cytosol] → Isobutanol [extracellular space]. IBTOLt, no gene assigned.
Subsystem: Transport of unknown mechanism

- Acetoacetyl-CoA + H+ + NADPH ⇌ (R)-3-Hydroxybutyryl-CoA + NADP+ in the cytosol. Acetoacetyl CoA reductase (EC 1.1.1.36), encoded by k141_49_57.
Subsystem: PHB byosynthesis

- N-Acetyl-D-glucosamine 6-phosphate ⇌ N-Acetyl-D-glucosamine 1-phosphate in the cytosol. Phosphoacetylglucosamine mutase (EC 5.4.2.3), no gene assigned.
Subsystem: Aminosugars metabolism

- R Acetoin + CoA + NAD+ → Acetaldehyde + Acetyl-CoA + H+ + NADH in the cytosol. Acetoin dehydrogenase, encoded by k141_55_171.
Subsystem: Alternate Carbon, Butanediol Metabolism

- O Acetyl L homoserine + Hydrogen sulfide → Acetate + L-Homocysteine + H+ in the cytosol. O-aceytlhomoserine thiol lyase, encoded by k141_55_125.
Subsystem: Amino acid metabolism: Cysteine and Methionine metabolism

- 5-amino-1-(5-phospho-D-ribosyl)imidazole + CO2 ⇌ 5-amino-1-(5-phospho-D-ribosyl)imidazole-4-carboxylate + H+ in the cytosol. Phosphoribosylaminoimidazole carboxylase (EC 4.1.1.21), encoded by k141_14_13 or k141_14_14 or (k141_14_13 and k141_14_14).
Subsystem: IMP Biosynthesis

- D-Glyceraldehyde + H+ + NADPH ⇌ Glycerol + NADP+ in the cytosol. Alcohol dehydrogenase  glycerol  NADP (EC 1.1.1.2, 1.1.1.21, 1.1.1.372, 1.1.1.72), encoded by k141_1_54 or k141_44_144 or k141_44_27.
Subsystem: Glycerolipid metabolism

- 2-Demethylmenaquinone 8 + S-Adenosyl-L-methionine + H+ → S-Adenosyl-L-homocysteine + Menaquinol 8 in the cytosol. S-adenosylmethione:2-demthylmenaquinone methyltransferase (menaquinone 8), encoded by k141_52_62.
Subsystem: Ubiquinone Biosynthesis

- L-Carnosine + H2O → Beta-Alanine + L-Histidine in the cytosol. Nalpha-(beta-alanyl)-L-histidine hydrolase IR, encoded by k141_51_13 or k141_55_20 or k141_55_232.
- Beta-Alanine + Pyruvate ⇌ L-Alanine + Malonate semialdehyde in the cytosol. B alanine pyruvate aminotransferase (EC 2.6.1.18), no gene assigned.
Subsystem: beta-Alanine metabolism

- ATP + H+ + Pantetheine 4'-phosphate → Dephospho-CoA + Diphosphate in the cytosol. ATP:pantetheine-4'-phosphate adenylyltransferase (EC 2.7.7.3), encoded by k141_58_133.
Subsystem: Cofactor and Prosthetic Group Biosynthesis, Pantothenate and CoA Biosynthesis

- L-Arginine + H2O → Ornithine + Urea in the cytosol. Arginase (EC 3.5.3.1), encoded by k141_1_148.
Subsystem: Urea cycle/amino group metabolism

- Cellobiose + H2O → 2 D-Glucose in the periplasm. Beta glucosidase  periplasmic, encoded by k141_57_255.
Subsystem: Cell Envelope Biosynthesis, Cellulose Metabolism

- 2 Hydrogen peroxide → 2 H2O + O2 in the cytosol. Catalase (EC 1.11.1.21, 1.11.1.6), encoded by k141_51_23 or k141_52_51.
- 2 H+ + 2 Superoxide anion → Hydrogen peroxide + O2 in the cytosol. Superoxide dismutase (EC 1.15.1.1), encoded by k141_57_436.
Subsystem: ROS Detoxification

- Choline + NAD+ → Betaine aldehyde + H+ + NADH in the cytosol. Choline dehydrogenase (EC 1.1.1.1), encoded by k141_1_54 or k141_44_27.
Subsystem: Other Amino Acid Metabolism

- Choline + FAD → Betaine aldehyde + FADH2 in the cytosol. Choline dehydrogenase  FAD dependent (EC 1.1.99.1), encoded by k141_44_27.
Subsystem: Other function

- 2 H+ [cytosol] + Menaquinol 7 [cytosol] + 0.5 O2 [cytosol] → H2O [cytosol] + 2 H+ [extracellular space] + Menaquinone 7 [cytosol]. Menaquinol oxidase  71 protons, encoded by k141_1_112 or (k141_1_112 and k141_1_113).
Subsystem: Membrane bioenergetics

- FADH2 + Menaquinone 8 → FAD + Menaquinol 8 in the cytosol. Menaquinone:FAD oxidoreductase, encoded by k141_43_155 or (k141_43_155 and k141_43_156).
- Hydrogen [cytosol] + 2 H+ [cytosol] + Menaquinone 8 [cytosol] → 2 H+ [extracellular space] + Menaquinol 8 [cytosol]. Hydrogenase (menaquinone8: 2 protons), encoded by k141_8_55.
Subsystem: Energy Metabolism

- Farnesyl diphosphate + Isopentenyl diphosphate → Geranylgeranyl diphosphate + Diphosphate in the cytosol. Farnesyltranstransferase (EC 2.5.1.29), encoded by k141_47_15 or k141_52_169 or k141_57_117.
Subsystem: Cholesterol metabolism

- D-Glucuronate + H2O + NAD+ ⇌ D-Glucarate + 2 H+ + NADH in the cytosol. Glucoronate dehydrogenase, no gene assigned.
Subsystem: Alternate Carbon, Ascorbate and Aldarate Metabolism

- Beta-1,3/1,4-glucan (Barley, n=4, Glc beta1->3,4 Glc) + 3 H2O → 4 D-Glucose in the cytosol. Glucan hydrolysis by beta-1,4- and beta-1,3 glucosidase, encoded by k141_57_255 or k141_68_68.
- Beta-1,3/1,4-glucan (Barley, n=6, Glc beta1->3,4 Glc) + 5 H2O → 6 D-Glucose in the cytosol. Glucan hydrolysis by beta-1,4- and beta-1,3 glucosidase, encoded by k141_57_255 or k141_68_68.
Subsystem: Glucan Metabolism

- 4-Aminobutanoate [cytosol] + L-Glutamate [extracellular space] ⇌ 4-Aminobutanoate [extracellular space] + L-Glutamate [cytosol]. 4-aminobutyrate/glutamate antiport, encoded by k141_0_35.
Subsystem: Putative Transporters

- Glyoxylate + H+ + NADH → Glycolate + NAD+ in the cytosol. Glycolate dehydrogenase (NAD) (EC 1.1.1.26, 1.1.1.29, 1.1.1.79), encoded by k141_43_55.
Subsystem: Glyoxylate Metabolism

- Glyoxylate + H+ + NADH + Ammonium → Glycine + H2O + NAD+ in the cytosol. Gylcine dehydrogenase (deamidating), encoded by k141_55_228.
Subsystem: Photorespiration/Glyoxylate Degredation

- 2 Reduced glutathione + Hydrogen peroxide → Oxidized glutathione + 2 H2O in the cytosol. Glutathione peridoxase (EC 1.11.1.9), encoded by k141_55_152 or k141_57_121.
Subsystem: Glutathione metabolism

- All trans Hexaprenyl diphosphate + Isopentenyl diphosphate → All-trans-Heptaprenyl diphosphate + Diphosphate in the cytosol. Trans-hexaprenyltranstransferase (EC 2.5.1.-), encoded by k141_52_169.
Subsystem: Teichoic acid biosynthesis

- Mercaptopyruvate + Sulfite → Pyruvate + Thiosulfate in the cytosol. 3-Mercaptopyruvate:Cyanide Sulfurtransferase, no gene assigned.
Subsystem: Sulfite metabolism

- Isocitrate + NAD+ ⇌ 2-Oxoglutarate + CO2 + NADH in the cytosol. Isocitrate dehydrogenase (NAD) (EC 1.1.1.286, 1.1.1.41), encoded by k141_73_34.
Subsystem: Citrate cycle (TCA cycle)

- Acetyl-CoA + 20 H+ + 7 Malonyl CoA + 14 NADPH → 7 CO2 + 8 CoA + 6 H2O + Hexadecanoate (n-C16:0) + 14 NADP+ in the cytosol. B-ketoacyl synthetase (palmitate, n-C16:0) (EC 2.3.1.41, 2.3.1.85), encoded by (k141_0_24 and k141_31_8) or (k141_31_8 and k141_49_57 and k141_61_2) or (k141_0_24 and k141_31_8 and k141_49_57 and k141_52_64 and k141_61_2).
Subsystem: Fatty acid elongation

- H2O + Laminaribiose → 2 D-Glucose in the cytosol. Laminaribiase, encoded by k141_57_255 or k141_68_68.
Subsystem: Laminarine Metabolism

- L-Lysine ⇌ D-Lysine in the cytosol. Lysine racemase (EC 5.1.1.5, 5.1.1.9), encoded by k141_68_40.
Subsystem: Lysine metabolism

- H2O + Mannotriose (beta-1,4) → D-Mannose + Mannobiose (beta-1,4) in the cytosol. Mannase, encoded by k141_54_25.
- H2O + Mannobiose (beta-1,4) → 2 D-Mannose in the cytosol. Mannase, encoded by k141_54_25.
Subsystem: Mannan Metabolism

- 2-C-methyl-D-erythritol 4-phosphate + CTP + H+ → 4-(cytidine 5'-diphospho)-2-C-methyl-D-erythritol + Diphosphate in the cytosol. 2-C-methyl-D-erythritol 4-phosphate cytidylyltransferase, encoded by k141_61_65.
Subsystem: Cofactor and Prosthetic Group Biosynthesis, Terpenoid backbone biosynthesis

- D-Glucose 6-phosphate → 1D-myo-Inositol 1-phosphate in the cytosol. Myo Inositol 1 phosphate synthase (EC 5.5.1.4), no gene assigned.
Subsystem: Inositol phosphate metabolism

- 2 H+ + 5,10-Methylenetetrahydrofolate + NADPH → 5-Methyltetrahydrofolate + NADP+ in the cytosol. 5, 10 methylenetetrahydrofolate reductase NADPH (EC 1.5.1.20), encoded by k141_58_46 or k141_58_47.
Subsystem: Cofactor biosynthesis: Folate biosynthesis

- H+ + Ammonia ⇌ Ammonium in the cytosol. Ammomnium proton dissociation, spontaneous (no gene).
Subsystem: Other

- ATP + H2O → ADP + H+ + Phosphate in the cytosol. Nucleoside-triphosphatase (ATP) (EC 3.6.1.15, 3.6.1.3, 3.6.1.5, 3.6.1.8, 3.6.3.1, 3.6.3.10, 3.6.3.11, 3.6.3.12, 3.6.3.14, 3.6.3.15, 3.6.3.16, 3.6.3.17, 3.6.3.18, 3.6.3.19, 3.6.3.2, 3.6.3.20, 3.6.3.21, 3.6.3.22, 3.6.3.23, 3.6.3.24, 3.6.3.25, 3.6.3.26, 3.6.3.27, 3.6.3.28, 3.6.3.29, 3.6.3.3, 3.6.3.30, 3.6.3.31, 3.6.3.32, 3.6.3.33, 3.6.3.34, 3.6.3.35, 3.6.3.36, 3.6.3.37, 3.6.3.38, 3.6.3.39, 3.6.3.4, 3.6.3.40, 3.6.3.41, 3.6.3.42, 3.6.3.43, 3.6.3.44, 3.6.3.46, 3.6.3.47, 3.6.3.48, 3.6.3.49, 3.6.3.5, 3.6.3.50, 3.6.3.51, 3.6.3.52, 3.6.3.53, 3.6.3.54, 3.6.3.6, 3.6.3.7, 3.6.3.8, 3.6.3.9, 3.6.4.1, 3.6.4.10, 3.6.4.11, 3.6.4.12, 3.6.4.13, 3.6.4.2, 3.6.4.3, 3.6.4.4, 3.6.4.5, 3.6.4.6, 3.6.4.7, 3.6.4.8, 3.6.4.9), encoded by k141_43_209 or k141_57_132.
- ATP + H2O → ADP + H+ + Phosphate in the cytosol. ATP maintenance requirement (EC 3.6.1.15, 3.6.1.3, 3.6.1.5), no gene assigned.
Subsystem: Biomass and maintenance functions

- Nitrate + Reduced thioredoxin → H2O + Nitrite + Oxidized thioredoxin in the cytosol. NTRARz, encoded by k141_57_121.
Subsystem: Nitrite metabolism

- All-trans-Heptaprenyl diphosphate + Isopentenyl diphosphate → All-trans-Octaprenyl diphosphate + Diphosphate in the cytosol. R05611, no gene assigned.
Subsystem: Ubiquinone and other terpenoid-quinone biosynthesis

- 2-Oxoglutarate + Pyridoxamine 5'-phosphate → D-Glutamate + Pyridoxal 5'-phosphate in the cytosol. P52O, no gene assigned.
Subsystem: Vitamin B6 metabolism

- H+ + Lipoamide + Pyruvate → S-Acetyldihydrolipoamide + CO2 in the cytosol. Pyruvate dehydrogenase (lipoamide) (EC 1.2.4.1), encoded by k141_55_171.
- S-Acetyldihydrolipoamide + CoA ⇌ Acetyl-CoA + Dihydrolipoamide in the cytosol. Pyruvate dehydrogenase (dihydrolipoamide) reversible (EC 2.3.1.12, 2.3.1.168), no gene assigned.
Subsystem: Gluconeogenesis

- H2O + Phenethylamine + Pyrroloquinoline-quinone → Ammonium + Phenylacetaldehyde + Reduced pyrroloquinoline-quinone in the periplasm. Phenethylamine pqq  oxidoreductase  deaminating, no gene assigned.
Subsystem: Aromatic Compounds Degradation, Phenylacetyl CoA Catabolom

- D-4'-Phosphopantothenate + CTP + L-Cysteine → N-((R)-4-Phosphopantothenoyl)-L-cysteine + CDP + H+ + Phosphate in the cytosol. Phosphopantothenate-cysteine ligase (EC 6.3.2.5), encoded by k141_57_393.
Subsystem: Vitamins and Cofactor Biosynthesis

- D-4'-Phosphopantothenate + ATP + L-Cysteine → N-((R)-4-Phosphopantothenoyl)-L-cysteine + AMP + H+ + Diphosphate in the cytosol. 4'-Phosphopantothenate:L-cysteine ligase (EC 6.3.2.5), encoded by k141_57_393.
Subsystem: CoA Biosynthesis

- Alpha-D-Ribose 5-phosphate + Uracil → H2O + Pseudouridine 5 phosphate in the cytosol. Pseudouridylate synthase, encoded by k141_57_16.
Subsystem: Translation

- Phosphoenolpyruvate [cytosol] + D-Sorbitol [extracellular space] → Pyruvate [cytosol] + D-Sorbitol 6-phosphate [cytosol]. D-sorbitol transport via PEP:Pyr PTS, encoded by k141_49_62.
Subsystem: PEP-dependent transporter

- D-Fructose 6-phosphate + UDPglucose → H+ + Sucrose 6-phosphate + UDP in the cytosol. Sucrose phosphate synthase (EC 2.4.1.14), encoded by k141_57_149.
Subsystem: Glycogen and sucrose metabolism

- ATP + Thiamin → AMP + H+ + Thiamine diphosphate in the cytosol. Thiamine diphosphokinase (EC 2.7.6.2), no gene assigned.
Subsystem: Thiamine metabolism

- 2-Oxoglutarate + L-Tryptophan ⇌ L-Glutamate + Indolepyruvate in the cytosol. Tryptophan transaminase (EC 2.6.1.27), encoded by k141_1_124 or k141_43_30.
Subsystem: Tryptophan metabolism

- H2O + UDP-N-acetyl-D-glucosamine ⇌ N-Acetyl-D-mannosamine + H+ + UDP in the cytosol. UDP-N-acetyl-D-glucosamine 2-epimerase (Hydrolysis) (EC 3.2.1.183, 5.1.3.14, 5.1.3.7), encoded by k141_52_131 or k141_57_51.
- UDP-N-acetyl-D-glucosamine ⇌ UDP-N-acetyl-D-galactosamine in the cytosol. UDP-N-acetylglucosamine 4-epimerase (EC 5.1.3.2, 5.1.3.7), encoded by k141_44_171 or k141_57_51.
Subsystem: Aminosugar metabolism

- Undecaprenyl-diphospho-N-acetylmuramoyl-L-alanyl-gamma-D-glutamyl-L-lysyl-D-alanyl-D-alanine + UDP-N-acetyl-D-glucosamine → H+ + Undecaprenyl-diphospho-N-acetylmuramoyl-(N-acetylglucosamine)-L-alanyl-gamma-D-glutamyl-L-lysyl-D-alanyl-D-alanine + UDP in the cytosol. UDP-N-acetylglucosamine-N-acetylmuramyl-(pentapeptide)pyrophosphoryl-undecaprenol N-acetylglucosamine transferase (EC 2.4.1.227), encoded by k141_52_188.
Subsystem: Peptidoglycan Metabolism